# Benzoate degradation - Enterobacter sp. JBIWA008
KEGG pathway env00362
Organism: Enterobacter sp. JBIWA008 (Prokaryotes > Bacteria > Enterobacteria > Enterobacter)
Derived from the reference map by orthology, which does not show that the pathway is active here.
Only part of this genome's gene assignments is listed here.
Class: Metabolism > Xenobiotics biodegradation and metabolism

[Reactions]
  Cyclohexane-1-carboxylate => trans-4-Hydroxycyclohexanecarboxylate. Cyclohexane-1-carboxylate + 2 Reduced ferredoxin + Oxygen + 2 H+ <=> trans-4-Hydroxycyclohexanecarboxylate + 2 Oxidized ferredoxin + H2O (R13327, EC 1.14.15.40). Catalysed by ferredoxin, 2Fe-2S: fdx (KGP24_16895).
  2-Hydroxymuconate <=> gamma-Oxalocrotonate (R03966, EC 5.3.2.6). Catalysed by 4-oxalocrotonate tautomerase: pptA (KGP24_12465).
  3-Oxoadipyl-CoA => Succinyl-CoA + Acetyl-CoA. Succinyl-CoA + Acetyl-CoA <=> CoA + 3-Oxoadipyl-CoA (R00829, EC 2.3.1.16). Catalysed by acetyl-CoA acyltransferase: fadI (KGP24_16255), fadA (KGP24_22110).
  3-Hydroxypimeloyl-CoA => 3-Oxopimeloyl-CoA. 3-Hydroxypimeloyl-CoA + NAD+ <=> 3-Oxopimeloyl-CoA + NADH + H+ (R05305, EC 1.1.1.35). Catalysed by 3-hydroxyacyl-CoA dehydrogenase / enoyl-CoA hydratase / 3-hydroxybutyryl-CoA epimerase: fadJ (KGP24_16250); 3-hydroxyacyl-CoA dehydrogenase / enoyl-CoA hydratase / 3-hydroxybutyryl-CoA epimerase / enoyl-CoA isomerase: fadB (KGP24_22105).
  3-Oxopimeloyl-CoA => Glutaryl-CoA. 3-Oxopimeloyl-CoA + CoA <=> Glutaryl-CoA + Acetyl-CoA (R05586, EC 2.3.1.16). Catalysed by acetyl-CoA acyltransferase: fadI, fadA.
  Crotonoyl-CoA => (S)-3-Hydroxybutanoyl-CoA. (S)-3-Hydroxybutanoyl-CoA <=> Crotonoyl-CoA + H2O (R03026, EC 4.2.1.17). Catalysed by 3-hydroxyacyl-CoA dehydrogenase / enoyl-CoA hydratase / 3-hydroxybutyryl-CoA epimerase: fadJ; 3-hydroxyacyl-CoA dehydrogenase / enoyl-CoA hydratase / 3-hydroxybutyryl-CoA epimerase / enoyl-CoA isomerase: fadB.
  Acetoacetyl-CoA => Acetyl-CoA. 2 Acetyl-CoA <=> CoA + Acetoacetyl-CoA (R00238, EC 2.3.1.16). Catalysed by acetyl-CoA acyltransferase: fadI, fadA.
